# Pyrimidine metabolism - Staphylococcus aureus subsp. aureus USA300_FPR3757 (CA-MRSA)
KEGG pathway saa00240
Organism: Staphylococcus aureus subsp. aureus USA300_FPR3757 (CA-MRSA) (Prokaryotes > Bacteria > Bacilli > Staphylococcus)
Genes are placed on KEGG's reference pathway by orthology. The organism may not use every step.
Class: Metabolism > Nucleotide metabolism

[Pyrimidine deoxyribonucleotide biosynthesis, UDP => dTTP (module M00938, complete in this genome)]
1) UDP => dUDP. dUDP + Thioredoxin disulfide + H2O <=> Thioredoxin + UDP (R02018, EC 1.17.4.1). Catalysed by ribonucleoside-diphosphate reductase alpha chain: SAUSA300_0716; ribonucleoside-diphosphate reductase beta chain: SAUSA300_0717.
2) dUDP <=> dUTP. ATP + dUDP <=> ADP + dUTP (R02331, EC 2.7.4.6). Catalysed by nucleoside-diphosphate kinase: ndk (SAUSA300_1358).
3) dUTP => dUMP. dUTP + H2O <=> dUMP + Diphosphate (R02100, EC 3.6.1.23). Catalysed by dUTP diphosphatase: dut (SAUSA300_1949).
4) dUMP => dTMP. dUMP + 5,10-Methylenetetrahydrofolate <=> Dihydrofolate + dTMP (R02101, EC 2.1.1.45). Catalysed by thymidylate synthase: thyA (SAUSA300_1320).
5) dTMP => dTDP. ATP + dTMP <=> ADP + dTDP (R02094, EC 2.7.4.9). Catalysed by dTMP kinase: tmk (SAUSA300_0459).
6) dTDP <=> dTTP. ATP + dTDP <=> ADP + dTTP (R02093, EC 2.7.4.6). Catalysed by nucleoside-diphosphate kinase: ndk.

[Pyrimidine ribonucleotide biosynthesis, UMP => UDP/UTP,CDP/CTP (module M00052, complete in this genome)]
1) UMP <=> UDP. ATP + UMP <=> ADP + UDP (R00158, EC 2.7.4.22). Catalysed by uridylate kinase: pyrH (SAUSA300_1151).
2) UDP <=> UTP. ATP + UDP <=> ADP + UTP (R00156, EC 2.7.4.6). Catalysed by nucleoside-diphosphate kinase: ndk.
3) UTP => CTP. ATP + UTP + Ammonia <=> ADP + Orthophosphate + CTP (R00571, EC 6.3.4.2). Catalysed by CTP synthase: pyrG (SAUSA300_2081). Alternatively: ATP + UTP + L-Glutamine + H2O <=> ADP + Orthophosphate + CTP + L-Glutamate (R00573, EC 6.3.4.2). Catalysed by CTP synthase: pyrG.
4) CTP <=> CDP. ATP + CDP <=> ADP + CTP (R00570, EC 2.7.4.6). Catalysed by nucleoside-diphosphate kinase: ndk.

[Deoxyribonucleotide biosynthesis, ADP/GDP/CDP/UDP => dATP/dGTP/dCTP/dUTP (module M00053, complete in this genome)]
1) ADP => dADP. dADP + Thioredoxin disulfide + H2O <=> Thioredoxin + ADP (R02017, EC 1.17.4.1). Catalysed by ribonucleoside-diphosphate reductase alpha chain: SAUSA300_0716; ribonucleoside-diphosphate reductase beta chain: SAUSA300_0717.
2) dADP => dATP. ATP + dADP <=> ADP + dATP (R01137, EC 2.7.4.6). Catalysed by nucleoside-diphosphate kinase: ndk.
3) New starting compound: GDP => dGDP. dGDP + Thioredoxin disulfide + H2O <=> GDP + Thioredoxin (R02019, EC 1.17.4.1). Catalysed by ribonucleoside-diphosphate reductase alpha chain: SAUSA300_0716; ribonucleoside-diphosphate reductase beta chain: SAUSA300_0717.
4) dGDP => dGTP. ATP + dGDP <=> ADP + dGTP (R01857, EC 2.7.4.6). Catalysed by nucleoside-diphosphate kinase: ndk.
5) New starting compound: CDP => dCDP. dCDP + Thioredoxin disulfide + H2O <=> Thioredoxin + CDP (R02024, EC 1.17.4.1). Catalysed by ribonucleoside-diphosphate reductase alpha chain: SAUSA300_0716; ribonucleoside-diphosphate reductase beta chain: SAUSA300_0717.
6) dCDP <=> dCTP. ATP + dCDP <=> ADP + dCTP (R02326, EC 2.7.4.6). Catalysed by nucleoside-diphosphate kinase: ndk.
7) New starting compound: UDP => dUDP. Reaction R02018 (SAUSA300_0716, SAUSA300_0717), as in step 1 of module M00938.
8) dUDP <=> dUTP. Reaction R02331 (ndk), as in step 2 of module M00938.

[De novo pyrimidine biosynthesis, glutamine (+ PRPP) => UMP (module M00051, partly present)]
1) L-Glutamine => Carbamoyl phosphate. 2 ATP + L-Glutamine + HCO3- + H2O <=> 2 ADP + Orthophosphate + L-Glutamate + Carbamoyl phosphate (R00575, EC 6.3.5.5). Catalysed by carbamoyl-phosphate synthase large subunit: carB (SAUSA300_1096); carbamoyl-phosphate synthase small subunit: carA (SAUSA300_1095).
2) Carbamoyl phosphate => N-Carbamoyl-L-aspartate. Carbamoyl phosphate + L-Aspartate <=> Orthophosphate + N-Carbamoyl-L-aspartate (R01397, EC 2.1.3.2). Catalysed by aspartate carbamoyltransferase catalytic subunit: pyrB (SAUSA300_1093).
3) N-Carbamoyl-L-aspartate <=> (S)-Dihydroorotate. (S)-Dihydroorotate + H2O <=> N-Carbamoyl-L-aspartate (R01993, EC 3.5.2.3). Catalysed by dihydroorotase: pyrC (SAUSA300_1094).
4) (S)-Dihydroorotate <=> Orotate. (S)-Dihydroorotate + Fumarate <=> Orotate + Succinate (R01867, EC 1.3.98.1). Catalysed by dihydroorotate dehydrogenase (fumarate): pyrD (SAUSA300_2526).
5) Orotate + 5-Phospho-alpha-D-ribose 1-diphosphate <=> Orotidine 5'-phosphate. Orotidine 5'-phosphate + Diphosphate <=> Orotate + 5-Phospho-alpha-D-ribose 1-diphosphate (R01870, EC 2.4.2.10). Catalysed by orotate phosphoribosyltransferase: pyrE (SAUSA300_1098).
6) Orotidine 5'-phosphate => UMP. Orotidine 5'-phosphate <=> UMP + CO2 (R00965, EC 4.1.1.23). Catalysed by orotidine-5'-phosphate decarboxylase: pyrF (SAUSA300_1097).

[Further reactions]
- Uracil => UMP. UMP + Diphosphate <=> Uracil + 5-Phospho-alpha-D-ribose 1-diphosphate (R00966, EC 2.4.2.9). Catalysed by uracil phosphoribosyltransferase: upp (SAUSA300_2066); pyrimidine operon attenuation protein / uracil phosphoribosyltransferase: pyrR (SAUSA300_1091).
- Uridine => UMP. ATP + Uridine <=> ADP + UMP (R00964, EC 2.7.1.48). Catalysed by uridine kinase: udk (SAUSA300_1568).
- Uracil <=> Pseudouridine 5'-phosphate. Uracil + D-Ribose 5-phosphate <=> Pseudouridine 5'-phosphate + H2O (R01055, EC 4.2.1.70). Catalysed by pseudouridylate synthase: SAUSA300_0312.
- Uridine => UMP. UTP + Uridine <=> UDP + UMP (R00967). Catalysed by uridine kinase: udk.
- Uridine => UMP. GTP + Uridine <=> GDP + UMP (R00968, EC 2.7.1.48). Catalysed by uridine kinase: udk.
- Uridine => UMP. ITP + Uridine <=> IDP + UMP (R00970). Catalysed by uridine kinase: udk.
- Uridine <=> Uracil. Uridine + Orthophosphate <=> Uracil + alpha-D-Ribose 1-phosphate (R01876, EC 2.4.2.2). Catalysed by pyrimidine-nucleoside phosphorylase: pdp (SAUSA300_2089).
- Uridine => UMP. dGTP + Uridine <=> dGDP + UMP (R01880). Catalysed by uridine kinase: udk.
- Uridine => UMP. dTTP + Uridine <=> dTDP + UMP (R02097). Catalysed by uridine kinase: udk.
- Uridine => UMP. dCTP + Uridine <=> dCDP + UMP (R02327). Catalysed by uridine kinase: udk.
- Uridine => UMP. dUTP + Uridine <=> dUDP + UMP (R02332). Catalysed by uridine kinase: udk.
- dUMP => dUDP. ATP + dUMP <=> ADP + dUDP (R02098, EC 2.7.4.9). Catalysed by dTMP kinase: tmk.
- Deoxyuridine => dUMP. ATP + Deoxyuridine <=> ADP + dUMP (R02099, EC 2.7.1.21). Catalysed by thymidine kinase: tdk (SAUSA300_2073).
- Deoxyuridine <=> Uracil. Deoxyuridine + Orthophosphate <=> Uracil + 2-Deoxy-D-ribose 1-phosphate (R02484, EC 2.4.2.2). Catalysed by pyrimidine-nucleoside phosphorylase: pdp.
- Thymidine => dTMP. ATP + Thymidine <=> ADP + dTMP (R01567, EC 2.7.1.21). Catalysed by thymidine kinase: tdk.
- Thymidine <=> Thymine + 2-Deoxy-D-ribose 1-phosphate. Thymidine + Orthophosphate <=> Thymine + 2-Deoxy-D-ribose 1-phosphate (R01570, EC 2.4.2.2). Catalysed by pyrimidine-nucleoside phosphorylase: pdp.
- UTP => dUTP. UTP + Formate <=> dUTP + CO2 + H2O (R11635, EC 1.1.98.6). Catalysed by ribonucleoside-triphosphate reductase (formate): nrdD (SAUSA300_2551).
- Cytosine <=> Cytidine. Cytidine + Orthophosphate <=> Cytosine + alpha-D-Ribose 1-phosphate (R02296, EC 2.4.2.2). Catalysed by pyrimidine-nucleoside phosphorylase: pdp.
- Cytidine => CMP. ATP + Cytidine <=> ADP + CMP (R00513, EC 2.7.1.48). Catalysed by uridine kinase: udk.
- Cytidine => CMP. UTP + Cytidine <=> UDP + CMP (R00516). Catalysed by uridine kinase: udk.
- CMP <=> CDP. ATP + CMP <=> ADP + CDP (R00512, EC 2.7.4.25). Catalysed by CMP/dCMP kinase: cmk (SAUSA300_1367).
- dCMP => dUMP. dCMP + H2O <=> dUMP + Ammonia (R01663, EC 3.5.4.12). Catalysed by dCMP deaminase: SAUSA300_1548.
- Deoxycytidine => dCMP. ATP + Deoxycytidine <=> ADP + dCMP (R01666, EC 2.7.1.74). Catalysed by deoxyadenosine/deoxycytidine kinase: SAUSA300_0541.
- dCMP <=> dCDP. ATP + dCMP <=> ADP + dCDP (R01665, EC 2.7.4.25). Catalysed by CMP/dCMP kinase: cmk.
- 2'-Deoxy-5-hydroxymethylcytidine-5'-diphosphate => 2'-Deoxy-5-hydroxymethylcytidine-5'-triphosphate. 2'-Deoxy-5-hydroxymethylcytidine-5'-diphosphate + ATP <=> 2'-Deoxy-5-hydroxymethylcytidine-5'-triphosphate + ADP (R00139, EC 2.7.4.6). Catalysed by nucleoside-diphosphate kinase: ndk.
- Deoxycytidine => Deoxyuridine. Deoxycytidine + H2O <=> Deoxyuridine + Ammonia (R02485, EC 3.5.4.5). Catalysed by cytidine deaminase: cdd (SAUSA300_1528).
- Cytidine => CMP. GTP + Cytidine <=> GDP + CMP (R00517, EC 2.7.1.48). Catalysed by uridine kinase: udk.
- Cytidine => CMP. dATP + Cytidine <=> dADP + CMP (R01548). Catalysed by uridine kinase: udk.
- Cytidine => Uridine. Cytidine + H2O <=> Uridine + Ammonia (R01878, EC 3.5.4.5). Catalysed by cytidine deaminase: cdd.
- Cytidine => CMP. dGTP + Cytidine <=> dGDP + CMP (R02091). Catalysed by uridine kinase: udk.
- Cytidine => CMP. dCTP + Cytidine <=> dCDP + CMP (R02371). Catalysed by uridine kinase: udk.
- Cytidine => CMP. dUTP + Cytidine <=> dUDP + CMP (R02372). Catalysed by uridine kinase: udk.
- CTP => dCTP. CTP + Formate <=> dCTP + CO2 + H2O (R11636, EC 1.1.98.6). Catalysed by ribonucleoside-triphosphate reductase (formate): nrdD.
- 2',3'-Cyclic UMP => 3'-UMP. 2',3'-Cyclic UMP + H2O <=> 3'-UMP (R03538, EC 3.1.4.16). Catalysed by 2',3'-cyclic-nucleotide 2'-phosphodiesterase: SAUSA300_1181.
- 2',3'-Cyclic CMP => 3'-CMP. 2',3'-Cyclic CMP + H2O <=> 3'-CMP (R03929, EC 3.1.4.16). Catalysed by 2',3'-cyclic-nucleotide 2'-phosphodiesterase: SAUSA300_1181.

[Modules complete in this genome]
- Pyrimidine ribonucleotide biosynthesis, UMP => UDP/UTP,CDP/CTP (M00052)
- Deoxyribonucleotide biosynthesis, ADP/GDP/CDP/UDP => dATP/dGTP/dCTP/dUTP (M00053)
- Pyrimidine deoxyribonucleotide biosynthesis, UDP => dTTP (M00938)
